Citric Acid Cycle in Saccharomyces cerevisiae S288C
Subsystem of CBS7960 (cdanielmachado/yeast_36_strains), a genome-scale metabolic model of Saccharomyces cerevisiae S288C. It holds 17 reactions and 25 genes.
The model file names no subsystems; reactions are grouped by the subsystem or pathway that their identifiers have in BiGG, VMH, KEGG or MetaCyc, so a group may be only a fragment of its pathway.

1. Aconitate hydratase, EC 4.2.1.3
   Citrate <=> Isocitrate  (cytosol)
   Genes: ACO1 [YLR304C]

2. Isocitrate dehydrogenase (NADP), EC 1.1.1.42
   Isocitrate + NADP+ => 2-Oxoglutarate + CO2 + NADPH  (cytosol)
   Genes: IDP2 [YLR174W]

3. Citrate synthase, EC 2.3.3.1, 2.3.3.16, 2.3.3.3
   Acetyl-CoA + H2O + Oxaloacetate => Citrate + CoA + H+  (peroxisome/glyoxysome)
   Genes: CIT2 [YCR005C]

4. Fumarase, EC 4.2.1.2
   Fumarate + H2O <=> L-Malate  (cytosol)
   Genes: FUM1 [YPL262W]

5. Malate dehydrogenase, EC 1.1.1.299, 1.1.1.37
   L-Malate + NAD+ <=> H+ + NADH + Oxaloacetate  (cytosol)
   Genes: MDH2 [YOL126C]

6. Isocitrate dehydrogenase  NADP, EC 1.1.1.42
   Isocitrate + NADP+ => 2-Oxoglutarate + CO2 + NADPH  (peroxisome/glyoxysome)
   Genes: IDP3 [YNL009W]

7. Succinate dehydrogenase, EC 1.3.5.1
   FAD + Succinate <=> FADH2 + Fumarate  (mitochondria)
   Genes: (SDH3 [YKL141W] and SDH4 [YDR178W] and SDH9 [YJL045W] and SDH2 [YLL041C]) or (SDH2 [YLL041C] and SDH3 [YKL141W] and SDH1 [YKL148C] and SHH4 [YLR164W]) or (SDH2 [YLL041C] and SDH4 [YDR178W] and SDH1 [YKL148C] and SHH3 [YMR118C]) or (SDH1 [YKL148C] and SDH4 [YDR178W] and SDH3 [YKL141W] and SDH2 [YLL041C])

8. Fumarase  mitochondrial, EC 4.2.1.2
   Fumarate + H2O <=> L-Malate  (mitochondria)
   Genes: FUM1 [YPL262W]

9. Malate dehydrogenase  mitochondrial, EC 1.1.1.299, 1.1.1.37
   L-Malate + NAD+ <=> H+ + NADH + Oxaloacetate  (mitochondria)
   Genes: MDH1 [YKL085W]

10. Citrate synthase, EC 2.3.3.1, 2.3.3.16, 2.3.3.3
   Acetyl-CoA + H2O + Oxaloacetate => Citrate + CoA + H+  (mitochondria)
   Genes: CIT1 [YNR001C] or CIT3 [YPR001W]

11. Aconitate hydratase, EC 4.2.1.3
   Citrate <=> Isocitrate  (mitochondria)
   Genes: ACO1 [YLR304C] or ACO2 [YJL200C]

12. Isocitrate dehydrogenase  NAD, EC 1.1.1.286, 1.1.1.41
   Isocitrate + NAD+ => 2-Oxoglutarate + CO2 + NADH  (mitochondria)
   Genes: IDH1 [YNL037C] and IDH2 [YOR136W]

13. Oxoglutarate dehydrogenase  lipoamide, EC 1.2.4.2
   2-Oxoglutarate + H+ + Lipoamide <=> CO2 + S Succinyldihydrolipoamide  (mitochondria)
   Genes: KGD2 [YDR148C] and KGD1 [YIL125W] and LPD1 [YFL018C]

14. Oxoglutarate dehydrogenase  dihydrolipoamide S succinyltransferase, EC 2.3.1.61
   CoA + S Succinyldihydrolipoamide => Dihydrolipoamide + Succinyl-CoA  (mitochondria)
   Genes: KGD2 [YDR148C] and KGD1 [YIL125W] and LPD1 [YFL018C]

15. Succinate  CoA ligase  ADP forming, EC 6.2.1.5
   ATP + CoA + Succinate <=> ADP + Phosphate + Succinyl-CoA  (mitochondria)
   Genes: LSC2 [YGR244C] and LSC1 [YOR142W]

16. Isocitrate dehydrogenase  NADP, EC 1.1.1.42
   Isocitrate + NADP+ => 2-Oxoglutarate + CO2 + NADPH  (mitochondria)
   Genes: IDP1 [YDL066W]

17. Succinate dehydrogenase  ubiquinone 6   mitochondrial, EC 1.3.5.1
   Ubiquinone 6 + Succinate <=> Fumarate + Ubiquinol 6  (mitochondria)
   Genes: (SDH2 [YLL041C] and SDH4 [YDR178W] and SDH1 [YKL148C] and SHH3 [YMR118C]) or (SDH1 [YKL148C] and SDH4 [YDR178W] and SDH3 [YKL141W] and SDH2 [YLL041C]) or (SDH2 [YLL041C] and SDH3 [YKL141W] and SDH1 [YKL148C] and SHH4 [YLR164W]) or (SDH3 [YKL141W] and SDH4 [YDR178W] and SDH9 [YJL045W] and SDH2 [YLL041C])